One subsystem of AGORA2 Helicobacter pylori HP250BSi, a genome-scale metabolic model of Helicobacter pylori HP250BSi, version 2.01: 12 reactions and 11 genes.
Reactions are grouped by the subsystem they have in other AGORA2 strains.

1. 3,4-Dihydroxy-2-butanone-4-phosphate synthase, EC 4.1.99.12
   D-ribulose 5-phosphate(2-) → 3,4-dihydroxy-2-butanone 4-phosphate + Formate + H+  (cytoplasm)
   Genes: 1159075.3.279_6.peg
   MetaNetX MNXR26412

2. riboflavin synthase, EC 2.5.1.9
   4-(1-D-Ribitylamino)-5-aminouracil + 3,4-dihydroxy-2-butanone 4-phosphate → 6,7-Dimethyl-8-(1-D-ribityl)lumazine + 2 H2O + phosphate  (cytoplasm)
   Genes: 1159075.3.773_8.peg
   MetaNetX MNXR82301

3. riboflavin synthase, EC 2.5.1.9
   2 6,7-Dimethyl-8-(1-D-ribityl)lumazine → 4-(1-D-Ribitylamino)-5-aminouracil + Riboflavin  (cytoplasm)
   Genes: 1159075.3.793_10.peg
   MetaNetX MNXR84099

4. Riboflavin Kinase, EC 2.7.1.26
   ATP + Riboflavin → ADP + FMN + H+  (cytoplasm)
   Genes: 1159075.3.528_17_19.peg
   KEGG R00549; MetaNetX MNXR103429

5. FMN Adenylyltransferase, EC 2.7.7.2
   ATP + FMN + H+ → FAD + Diphosphate  (cytoplasm)
   Genes: 1159075.3.528_17_19.peg
   Rhea 17240; KEGG R00161; MetaNetX MNXR95501

6. diaminohydroxyphosphoribosylaminopryrimidine deaminase (25drapp), EC 3.5.4.26
   2,5-Diamino-6-(ribosylamino)-4-(3H)-pyrimidinone 5-phosphate + H2O + H+ → 5-Amino-6-(5-phosphoribosylamino)uracil + Ammonium  (cytoplasm)
   Genes: 1159075.3.721_2_5.peg

7. 5-amino-6-(5-phosphoribosylamino)uracil reductase, EC 1.1.1.193
   5-Amino-6-(5-phosphoribosylamino)uracil + H+ + NADPH → 5-Amino-6-(5-phosphoribitylamino)uracil + NADP+  (cytoplasm)
   Genes: 1159075.3.721_2_5.peg
   MetaNetX MNXR745

8. Ferroxidase, EC 1.16.3.1
   4 Fe2+ + 4 H+ + O2 → 4 Fe3+ + 2 H2O  (cytoplasm)
   Genes: HMPREF1447_RS04790
   MetaNetX MNXR2250

9. GTP cyclohydrolase II, EC 3.5.4.25
   GTP + 3 H2O → 2,5-Diamino-6-hydroxy-4-(5-phosphoribosylamino)-pyrimidine + Formate + 2 H+ + Diphosphate  (cytoplasm)
   Genes: 1159075.3."276.peg or 1159075.3.279_6".peg
   MetaNetX MNXR2835

10. diaminohydroxyphosphoribosylaminopyrimidine deaminase, EC 3.5.4.26
   2,5-Diamino-6-hydroxy-4-(5-phosphoribosylamino)-pyrimidine + H2O + H+ → 5-Amino-6-(5-phosphoribosylamino)uracil + Ammonium  (cytoplasm)
   Genes: HMPREF1447_RS06305 and HMPREF1447_RS06305
   MetaNetX MNXR82287

11. GTP diphosphokinase, EC 2.7.6.5
   ATP + GTP → AMP + Guanosine 3-diphosphate 5-triphosphate + H+  (cytoplasm)
   Genes: HMPREF1447_RS03255
   MetaNetX MNXR69192

12. 5-Nucleotidase (dTMP), EC 3.1.3.35, 3.1.3.5, 3.1.3.89
   H2O + NMN → phosphate + N-Ribosylnicotinamide  (cytoplasm)
   Genes: WP_001950188.1
   MetaNetX MNXR15016

Genes: 1159075.3.721_2_5.peg, 1159075.3.279_6.peg, HMPREF1447_RS06305, HMPREF1447_RS04790, 1159075.3.528_17_19.peg, 1159075.3."276.peg, 1159075.3.279_6".peg, HMPREF1447_RS03255, WP_001950188.1, 1159075.3.773_8.peg, 1159075.3.793_10.peg

Subsystem: Vitamin B2 metabolism